One subsystem of KBase model GCF_000565175.1, a genome-scale metabolic model of Spiroplasma culicicola AES-1: 3 reactions.
The model file names no subsystems; reactions are grouped by the subsystem or pathway that their identifiers have in BiGG, VMH, KEGG or MetaCyc, so a group may be only a fragment of its pathway.

1. Fatty acid oxidation (double bond on odd num. carbon), peroxisomal
   8 NADH + 9 Acetyl-CoA + 7 H2O2 + 9 H+ → 8 H2O + 8 NAD + 7 O2 + 8 CoA + Octadecenoyl-CoA  (cytosol)

2. Fatty acid oxidation (double bond on odd num. carbon), peroxisomal
   6 NADH + 7 Acetyl-CoA + 5 H2O2 + 7 H+ → 6 H2O + 6 NAD + 5 O2 + 6 CoA + Tetradecenoyl-CoA  (cytosol)

3. Acetyl-CoA:acetyl-CoA C-acetyltransferase, EC 2.3.1.9
   2 Acetyl-CoA → CoA + Acetoacetyl-CoA  (cytosol)

Subsystem: Fatty Acid Degradation